acyl-[acyl-carrier protein] thioesterase pathway in Stanieria cyanosphaera
Subsystem of Stanieria-Cyanosphaera (paromita98/RECONSTRUCTION-OF-GENOME-SCALE-METABOLIC-MODEL), a genome-scale metabolic model of Stanieria cyanosphaera. It holds 6 reactions and 4 genes.

1. Dodecanoyl-[acyl-carrier-protein] hydrolase (rxn06556_c0), EC 3.1.2.21
   H2O + Dodecanoyl-ACP → H+ + ACP + ddca  (cytosol)
   Genes: NC_019748_1_3321211_3323508 or NC_019748_1_4736581_4734368 or NC_019765_1_283490_285493 or NC_019765_1_302594_305059

2. fatty-acyl-ACP hydrolase (rxn08433_c0), EC 3.1.2.14
   H2O + Decanoyl-ACP → H+ + ACP + Decanoate  (cytosol)

3. fatty-acyl-ACP hydrolase (rxn08434_c0), EC 3.1.2.14
   H2O + Myristoyl-ACP → H+ + ACP + Myristic acid  (cytosol)

4. fatty-acyl-ACP hydrolase (rxn08438_c0), EC 3.1.2.14
   H2O + Octanoyl-ACP → H+ + ACP + octanoate  (cytosol)

5. fatty-acyl-ACP hydrolase (rxn09456_c0), EC 3.1.2.14
   H2O + Octadecanoyl-ACP → H+ + ACP + ocdca  (cytosol)

6. RXN-9548 (rxn34724_c0), EC 3.1.2.14
   H2O + Stearoyl-[acyl-carrier protein] → H+ + ACP + ocdca  (cytosol)